Path2Models BMID000000141262: Biosynthesis of ansamycins
Organism: Zymomonas mobilis subsp. mobilis (strain ATCC 31821 / ZM4 / CP4)
1 reaction and 1 gene.
The model assigns no subsystems; reactions are grouped by the KEGG pathway of their KEGG reaction, so a group may be only a fragment of its pathway. Arrows are two-way because the pipeline did not curate directions.

1. sedoheptulose-7-phosphate:D-glyceraldehyde-3-phosphate glycolaldehydetransferase (MNXR60191_i), EC 2.2.1.-, 2.2.1.1
   sedoheptulose 7-phosphate(2-) + 1-deoxy-1-imino-D-erythrose 4-phosphate <-> 3-amino-3-deoxy-D-fructose 6-phosphate + D-ribose 5-phosphate  (intracellular)
   Genes: ZMO0176
   KEGG R06590